Cardiolipin Biosynthesis CL(16:1(9Z)/20:2(11Z,14Z)/18:0/22:5(4Z,7Z,10Z,13Z,16Z)) (SMP0210633)

Organism: Homo sapiens
Category: Metabolic

Summary:
Cardiolipin (CL) is an important component of the inner mitochondrial membrane where it constitutes about 20% of the total lipid composition. It is essential for the optimal function of numerous enzymes that are involved in mitochondrial energy metabolism (Wikipedia). Cardiolipin biosynthesis occurs mainly in the mitochondria, but there also exists an alternative synthesis route for CDP-diacylglycerol that takes place in the endoplasmic reticulum. This second route may supplement this pathway. All membrane-localized enzymes are coloured dark green in the image. First, dihydroxyacetone phosphate (or glycerone phosphate) from glycolysis is used by the cytosolic enzyme glycerol-3-phosphate dehydrogenase [NAD(+)] to synthesize sn-glycerol 3-phosphate. Second, the mitochondrial outer membrane enzyme glycerol-3-phosphate acyltransferase esterifies an acyl-group to the sn-1 position of sn-glycerol 3-phosphate to form 1-acyl-sn-glycerol 3-phosphate (lysophosphatidic acid or LPA). Third, the enzyme 1-acyl-sn-glycerol-3-phosphate acyltransferase converts LPA into phosphatidic acid (PA or 1,2-diacyl-sn-glycerol 3-phosphate) by esterifying an acyl-group to the sn-2 position of the glycerol backbone. PA is then transferred to the inner mitochondrial membrane to continue cardiolipin synthesis. Fourth, magnesium-dependent phosphatidate cytidylyltransferase catalyzes the conversion of PA into CDP-diacylglycerol. Fifth, CDP-diacylglycerol--glycerol-3-phosphate 3-phosphatidyltransferase synthesizes phosphatidylglycerophosphate (PGP). Sixth, phosphatidylglycerophosphatase and protein-tyrosine phosphatase dephosphorylates PGP to form phosphatidylglycerol (PG). Last, cardiolipin synthase catalyzes the synthesis of cardiolipin by transferring a phosphatidyl group from a second CDP-diacylglycerol to PG. It requires a divalent metal cation cofactor.

Reactions among these elements:
1. Dihydroxyacetone phosphate + NADH => Glycerol 3-phosphate + NAD; catalyst: Glycerol-3-phosphate dehydrogenase [NAD(+)], cytoplasmic (GPD1)
2. LysoPA(16:1(9Z)/0:0) + Eicosadienoyl-CoA => Coenzyme A + PA(16:1(9Z)/20:2(11Z,14Z)); catalyst: 1-Acyl-sn-glycerol-3-phosphate acyltransferase epsilon

Proteins:
Glycerol-3-phosphate dehydrogenase [NAD(+)], cytoplasmic (GPD1, P21695); 1-Acyl-sn-glycerol-3-phosphate acyltransferase epsilon (AGPAT5, Q9NUQ2); Phosphatidate cytidylyltransferase 2 (CDS2, O95674); CDP-diacylglycerol--glycerol-3-phosphate 3-phosphatidyltransferase, mitochondrial (PGS1, Q32NB8); Phosphatidylglycerophosphatase and protein-tyrosine phosphatase 1 (PTPMT1, Q8WUK0); Cardiolipin synthase (CRLS1, Q9UJA2); Glycerol-3-phosphate acyltransferase

Genes in the diagram:
GPAM

Metabolites:
CDP-DG(18:0/22:5(4Z,7Z,10Z,13Z,16Z)); Coenzyme A; Cytidine monophosphate; Cytidine triphosphate; Dihydroxyacetone phosphate; Eicosadienoyl-CoA; Glycerol 3-phosphate; Hydrogen Ion; LysoPA(16:1(9Z)/0:0); NAD; NADH; PA(16:1(9Z)/20:2(11Z,14Z)); PG(16:0/16:0); Phosphate; Pyrophosphate; Water

References:
PMID 16678169, PMID 21173190, PMID 22409430, PMID 18238778, PMID 16460752, PMID 24549054, PMID 7772607, PMID 14702039, PMID 17974005